Phenylalanine, tyrosine and tryptophan biosynthesis in Homo sapiens
Subsystem of blankName (saracardoso/Metabolic_Models), a genome-scale metabolic model of Homo sapiens. It holds 106 reactions and 109 genes.

reaction | equation | compartment | EC | gene rule | PMID
MAR03940 | O2 + phenylalanine + tetrahydrobiopterin -> dihydrobiopterin + H2O + tyrosine | cytosol | 1.14.16.1 | PAH | 3298976, 4074362 Closed in the default model.
MAR06728 | O2 + tetrahydrobiopterin + tyrosine -> dihydrobiopterin + H2O + L-dopa | cytosol | 1.14.16.2 | TH | - Closed in the default model.
MAR06730 | L-dopa + SAM -> 3-O-methyldopa + H+ + SAH | cytosol | 2.1.1.6 | COMT or LRRC51 or TOMT | 12075857
MAR06731 | H+ + L-dopa -> CO2 + dopamine | cytosol | 4.1.1.28 | DDC | - Closed in the default model.
MAR06734 | H2O + salsolinol <-> acetaldehyde + dopamine | cytosol | - | - | 8891913, 10556560, 8891913, 10556560, 8891913, 10556560
MAR06765 | 3-methoxytyramine + acetaldehyde -> H2O + N-methylsalsolinol | cytosol | - | - | 8891913, 10556560, 8891913, 8891913, 10556560, 10556560 Closed in the default model.
MAR06741 | ascorbate + dopamine + O2 -> dehydroascorbic acid + H2O + noradrenaline | cytosol | 1.14.17.1 | DBH | -
MAR06743 | noradrenaline + SAM -> adrenaline + H+ + SAH | cytosol | 2.1.1.28 | PNMT | -
MAR06745 | adrenaline + H2O + O2 -> 3,4-dihydroxymandelaldehyde + H2O2 + methylamine | cytosol | 1.4.3.4 | MAOB or MAOA | - Closed in the default model.
MAR06753 | 3,4-dihydroxymandelaldehyde + H2O + NAD+ -> 3,4-dihydroxymandelate + 2 H+ + NADH | cytosol | 1.2.1.5 | ALDH3B1 or ALDH3A1 or ALDH3B2 or ALDH1A3 | 10424772, 11958479, 3466164 Closed in the default model.
MAR06755 | 3,4-dihydroxymandelate + SAM -> H+ + SAH + vanillylmandelate | cytosol | 2.1.1.6 | COMT or LRRC51 or TOMT | - Closed in the default model.
MAR06754 | 3,4-dihydroxymandelaldehyde + H2O + NADP+ -> 3,4-dihydroxymandelate + 2 H+ + NADPH | cytosol | 1.2.1.5 | ALDH3B1 or ALDH3A1 or ALDH3B2 or ALDH1A3 | 11790142, 12604221
MAR06756 | 3,4-dihydroxymandelaldehyde + H+ + NADH <-> 3,4-dihydroxyphenylethyleneglycol + NAD+ | cytosol | 1.1.1.1 | ADHFE1 or ADH6 or ADH1A or ADH7 or ADH1B or ADH5 or ADH4 or ADH1C | -
MAR06746 | adrenaline + SAM -> H+ + L-metanephrine + SAH | cytosol | 2.1.1.6 | COMT or LRRC51 or TOMT | -
MAR06747 | H2O + L-metanephrine + O2 -> 3-methoxy-4-hydroxyphenylglycolaldehyde + H2O2 + methylamine | cytosol | 1.4.3.4 | MAOB or MAOA | -
MAR06748 | 3-methoxy-4-hydroxyphenylglycolaldehyde + H2O + NAD+ -> 2 H+ + NADH + vanillylmandelate | cytosol | 1.2.1.5 | ALDH3B1 or ALDH3A1 or ALDH3B2 or ALDH1A3 | 17379813, 18621017 Closed in the default model.
MAR06749 | 3-methoxy-4-hydroxyphenylglycolaldehyde + H2O + NADP+ -> 2 H+ + NADPH + vanillylmandelate | cytosol | 1.2.1.5 | ALDH3B1 or ALDH3A1 or ALDH3B2 or ALDH1A3 | 17379813, 18621017
MAR06750 | noradrenaline + SAM -> H+ + normetanephrine + SAH | cytosol | 2.1.1.6 | COMT or LRRC51 or TOMT | -
MAR06751 | H2O + normetanephrine + O2 -> 3-methoxy-4-hydroxyphenylglycolaldehyde + H+ + H2O2 + NH3 | cytosol | 1.4.3.4 | MAOB or MAOA | - Closed in the default model.
MAR06752 | H2O + noradrenaline + O2 -> 3,4-dihydroxymandelaldehyde + H+ + H2O2 + NH3 | cytosol | 1.4.3.4 | MAOB or MAOA | -
MAR06758 | dopamine + H2O + O2 -> 3,4-dihydroxyphenylacetaldehyde + H+ + H2O2 + NH3 | cytosol | 1.4.3.4, 1.4.3.6, 1.4.3.21, 1.4.3.22 | AOC1 or MAOB or AOC3 or AOC2 or MAOA | -
MAR06760 | 3,4-dihydroxyphenylacetaldehyde + H2O + NAD+ -> 3,4-dihydroxyphenylacetate + 2 H+ + NADH | cytosol | 1.2.1.5 | ALDH3B1 or ALDH3A1 or ALDH3B2 or ALDH1A3 | - Closed in the default model.
MAR06762 | 3,4-dihydroxyphenylacetate + SAM -> H+ + homovanillate + SAH | cytosol | 2.1.1.6 | COMT or LRRC51 or TOMT | -
MAR06761 | 3,4-dihydroxyphenylacetaldehyde + H2O + NADP+ -> 3,4-dihydroxyphenylacetate + 2 H+ + NADPH | cytosol | 1.2.1.5 | ALDH3B1 or ALDH3A1 or ALDH3B2 or ALDH1A3 | -
MAR06763 | dopamine + SAM -> 3-methoxytyramine + H+ + SAH | cytosol | 2.1.1.6 | COMT or LRRC51 or TOMT | -
MAR06764 | 3-methoxytyramine + H2O + O2 -> 3-methoxy-4-hydroxyphenylacetaldehyde + H+ + H2O2 + NH3 | cytosol | 1.4.3.4 | MAOB or MAOA | - Closed in the default model.
MAR06766 | 3-methoxy-4-hydroxyphenylacetaldehyde + H2O + NAD+ -> 2 H+ + homovanillate + NADH | cytosol | 1.2.1.5 | ALDH3B1 or ALDH3A1 or ALDH3B2 or ALDH1A3 | 17379813, 18621017 Closed in the default model.
MAR06767 | 3-methoxy-4-hydroxyphenylacetaldehyde + H2O + NADP+ -> 2 H+ + homovanillate + NADPH | cytosol | 1.2.1.5 | ALDH3B1 or ALDH3A1 or ALDH3B2 or ALDH1A3 | 1898068 Closed in the default model.
MAR06808 | dopamine + H2O2 -> dopamine-O-quinone + 2 H2O | cytosol | 1.11.1.7 | PRDX6 or EPX or PXDN or PXDNL or LPO | 9164836 Closed in the default model.
MAR06811 | 5-S-glutathionyl-dopamine <-> dopamine-O-quinone + GSH | cytosol | 2.5.1.18 | MGST1 or GSTO2 or GSTP1 or MGST2 or GSTT2 or GSTZ1 or GSTT2B or GSTM1 or GSTM5 or GSTM3 or MGST3 or GSTO1 or HPGDS or GSTM4 or GSTA4 or GSTA3 or GSTA5 or GSTK1 or GSTM2 or GSTA1 or GSTA2 | 9164836, 10903891
MAR06813 | dopamine-O-quinone + H2O2 -> dopaminochrome + H+ + 2 H2O | cytosol | 1.11.1.7, 1.11.1.8, 1.11.2.2 | MPO or TPO or PRDX6 or EPX or LPO | - Closed in the default model.
MAR06817 | dopaminochrome + H+ + NADPH <-> leukoaminochrome + NADP+ | cytosol | 1.6.5.5 | CRYZ | 9164836
MAR06883 | 5-S-glutathionyl-L-dopa <-> GSH + L-dopaquinone | cytosol | 2.5.1.18 | MGST1 or GSTO2 or GSTP1 or MGST2 or GSTT2 or GSTZ1 or GSTT2B or GSTM1 or GSTM5 or GSTM3 or MGST3 or GSTO1 or HPGDS or GSTM4 or GSTA4 or GSTA3 or GSTA5 or GSTK1 or GSTM2 or GSTA1 or GSTA2 | 10903891, 10903891, 10903891, 10903891
MAR06876 | 2-carboxy-2,3-dihydro-5,6-dihydroxyindole + L-dopaquinone -> L-dopa + L-dopachrome | cytosol | - | - | 11744399 Closed in the default model.
MAR06888 | L-dopachrome -> 5,6-dihydroxyindole-2-carboxylate | cytosol | 5.3.3.12 | DCT | - Closed in the default model.
MAR06729 | 2 H+ + O2 + tyrosine -> H2O + L-dopa | cytosol | 1.14.18.1 | TYR | - Closed in the default model.
MAR06768 | AKG + tyrosine -> 4-hydroxyphenylpyruvate + glutamate | cytosol | 2.6.1.1, 2.6.1.5, 2.6.1.57 | GOT1 or GOT2 or TAT | 15865, 3207426, 4396841, 7719646, 7999802 Closed in the default model.
MAR06772 | 4-hydroxyphenylpyruvate + O2 -> CO2 + homogentisate | cytosol | 1.13.11.27 | HPD | 2014797, 3037254, 4627454
MAR06774 | homogentisate + O2 -> 4-maleylacetoacetate + H+ | cytosol | 1.13.11.5 | HGD | 7705358, 9244427
MAR06776 | 4-maleylacetoacetate -> fumarylacetoacetate | cytosol | 5.2.1.2 | GSTZ1 | - Closed in the default model.
MAR06778 | fumarylacetoacetate + H2O -> acetoacetate + fumarate + H+ | cytosol | 3.7.1.2 | FAH | 8364576 Closed in the default model.
MAR06782 | 4-hydroxyphenylpyruvate + H+ + NADH -> 4-hydroxyphenyllactate + NAD+ | cytosol | 1.1.1.222, 1.1.1.237 | - | -
MAR06783 | 4-hydroxyphenyllactate -> 4-coumarate + H2O | cytosol | - | - | - Closed in the default model.
MAR06784 | 4-coumarate + ATP + CoA -> 4-coumaroyl-CoA + AMP + PPi | cytosol | 6.2.1.12 | - | - Closed in the default model.
MAR06785 | 4-coumaroyl-CoA + CoA + H2O + NAD+ -> 4-hydroxybenzoyl-CoA + acetyl-CoA + H+ + NADH | cytosol | - | - | - Closed in the default model.
MAR06786 | 4-hydroxybenzoyl-CoA + H2O -> 4-hydroxybenzoate + CoA + H+ | cytosol | 3.1.2.23 | - | - Closed in the default model.
MAR04222 | 4-hydroxy-2-quinolinecarboxylic acid + glutamate + H2O <-> AKG + kynurenine | cytosol | 2.6.1.7 | AADAT or KYAT3 or KYAT1 | 10756023, 10756023
MAR04244 | 3-hydroxy-L-kynurenine + AKG -> 4-(2-amino-3-hydroxyphenyl)-2,4-dioxobutanoate + glutamate | cytosol | 2.6.1.7 | AADAT or KYAT3 or KYAT1 | 1017797 Closed in the default model.
MAR04245 | 4-(2-amino-3-hydroxyphenyl)-2,4-dioxobutanoate -> H2O + xanthurenate | cytosol | - | - | 18124509, 6027578 Closed in the default model.
MAR04246 | 3-hydroxy-L-kynurenine + AKG <-> glutamate + H2O + xanthurenate | cytosol | 2.6.1.7 | AADAT or KYAT3 or KYAT1 | 10559215, 8908429
MAR06725 | AKG + phenylalanine <-> glutamate + phenylpyruvate | cytosol | 2.6.1.1, 2.6.1.5, 2.6.1.57 | GOT1 or GOT2 or TAT | -
MAR06726 | O2 + phenylpyruvate -> 2-hydroxyphenylacetate + CO2 | cytosol | 1.13.11.27 | HPD | -
MAR04220 | 3-hydroxy-L-kynurenine + H2O + NADP+ <-> H+ + kynurenine + NADPH + O2 | cytosol | 1.14.13.9 | KMO | -
MAR04224 | H2O + kynurenine -> alanine + anthranilate + H+ | cytosol | 3.7.1.3 | KYNU | 12850267, 2243296, 2732805, 377059, 501446, 6027578, 6466295
MAR06720 | 2 H+ + kynurenine + UDP-glucuronate -> 3-hydroxykynurenine-O-beta-D-glucoside + UDP | cytosol | - | - | - Closed in the default model.
MAR06721 | 3-hydroxykynurenine-O-beta-D-glucoside + NADH -> 4-(2-amino-3-hydroxyphenyl)-4-oxobutanoic acid-O-glucoside + NAD+ + NH3 | cytosol | 3.5.4.- | - | 10409626 Closed in the default model.
MAR06770 | H2O + O2 + tyrosine -> 4-hydroxyphenylpyruvate + H+ + H2O2 + NH3 | cytosol | 1.4.3.2 | IL4I1 | 15865, 3207426, 4396841, 7719646, 7999802 Closed in the default model.
MAR06787 | H+ + tyrosine -> CO2 + tyramine | cytosol | 4.1.1.28 | DDC | -
MAR06789 | H2O + O2 + tyramine -> 4-hydroxyphenylacetaldehyde + H+ + H2O2 + NH3 | cytosol | 1.4.3.4, 1.4.3.21 | AOC1 or MAOB or AOC3 or AOC2 or MAOA | -
MAR06790 | 4-hydroxyphenylacetaldehyde + H2O + NAD+ -> 4-hydroxyphenylacetate + 2 H+ + NADH | cytosol | 1.2.1.5 | ALDH3B1 or ALDH3A1 or ALDH3B2 or ALDH1A3 | - Closed in the default model.
MAR06791 | 4-hydroxyphenylacetaldehyde + H2O + NADP+ -> 4-hydroxyphenylacetate + 2 H+ + NADPH | cytosol | 1.2.1.5 | ALDH3B1 or ALDH3A1 or ALDH3B2 or ALDH1A3 | -
MAR06874 | O2 + tyrosine -> H2O + L-dopaquinone | cytosol | 1.14.18.1 | TYR | - Closed in the default model.
MAR04214 | O2 + tryptophan -> L-formylkynurenine | cytosol | 1.13.11.11, 1.13.11.52 | IDO1 or TDO2 or IDO2 | 10564724, 446865, 7514170 Closed in the default model.
MAR04216 | H2O + L-formylkynurenine -> formate + H+ + kynurenine | cytosol | 3.5.1.49, 3.5.1.9 | AFMID | - Closed in the default model.
MAR04218 | H2O + L-formylkynurenine -> alanine + formylanthranilate + H+ | cytosol | 3.7.1.3 | KYNU | 11354681, 162555, 17334708, 1772066 Closed in the default model.
MAR04219 | formylanthranilate + H2O -> anthranilate + formate + H+ | cytosol | 3.5.1.9 | AFMID | 4140137, 4190298 Closed in the default model.
MAR04225 | 3-hydroxy-L-kynurenine + H2O -> 3-hydroxyanthranilate + alanine | cytosol | 3.7.1.3 | KYNU | -
MAR04231 | 2-amino-3-carboxymuconate semialdehyde + H+ -> 2-aminomuconate semialdehyde + CO2 | cytosol | 4.1.1.45 | ACMSD | 12140278
MAR04232 | 2-aminomuconate semialdehyde <-> H+ + H2O + picolinic acid | cytosol | - | - | 9291104
MAR04233 | 2-aminomuconate semialdehyde + H2O + NAD+ -> 2-aminomuconate + 2 H+ + NADH | cytosol | 1.2.1.32 | - | - Closed in the default model.
MAR04235 | 2-aminomuconate + H2O + NADPH -> 2-oxoadipate + NADP+ + NH3 | cytosol | 1.5.1.- | - | - Closed in the default model.
MAR04242 | glutaryl-CoA + H+ + ubiquinone -> CO2 + crotonyl-CoA + ubiquinol | mitochondria | 1.3.8.6 | GCDH | 3081514
MAR04243 | FAD + glutaryl-CoA + H+ -> CO2 + crotonyl-CoA + FADH2 | mitochondria | 1.3.8.6 | GCDH | -
MAR06707 | H+ + tryptophan -> CO2 + tryptamine | cytosol | 4.1.1.28 | DDC | -
MAR06713 | H2O + O2 + tryptamine -> H+ + H2O2 + indole-3-acetaldehyde + NH3 | cytosol | 1.4.3.4, 1.4.3.22 | AOC1 or MAOB or MAOA | -
MAR06714 | H2O + indole-3-acetaldehyde + NAD+ -> 2 H+ + indoleacetate + NADH | cytosol | 1.2.1.3 | ALDH3A2 or ALDH2 or ALDH1B1 or ALDH9A1 or ALDH7A1 | -
MAR06716 | 5-hydroxy-L-tryptophan + O2 -> 5-hydroxy-N-formylkynurenine | cytosol | 1.13.11.52 | IDO1 or IDO2 | - Closed in the default model.
MAR06717 | 5-hydroxy-N-formylkynurenine + H2O -> 5-hydroxykynurenine + formate + H+ | cytosol | 3.5.1.9 | AFMID | - Closed in the default model.
MAR06718 | 5-hydroxykynurenine + H+ -> 5-hydroxykynurenamine + CO2 | cytosol | 4.1.1.28 | DDC | - Closed in the default model.
MAR06719 | 5-hydroxykynurenamine + O2 -> 4,6-dihydroxyquinoline + H+ + H2O2 + NH3 | cytosol | 1.4.3.4 | MAOB or MAOA | - Closed in the default model.
MAR06736 | salsolinol + SAM -> H+ + N-methylsalsolinol + SAH | cytosol | 2.1.1.6 | COMT or LRRC51 or TOMT | 10556560, 8891913, 10556560, 8891913, 10556560, 8891913, 10556560, 8891913 Closed in the default model.
MAR06738 | H2O + salsolinol-1-carboxylate -> dopamine + pyruvate | cytosol | - | - | 10556560, 10556560, 8891914, 8891914, 8891914, 10556560 Closed in the default model.
MAR06740 | salsolinol-1-carboxylate -> 1,2-dehydrosalsolinol + CO2 + 2 H+ | cytosol | 4.1.1.28 | DDC | 10556560, 8891913, 10556560, 8891913, 10556560, 8891913, 10556560, 8891913 Closed in the default model.
MAR06742 | 4,6,7-trihydroxy-1,2,3,4-tetrahydroisoquinoline + H2O -> formaldehyde + noradrenaline | cytosol | - | - | 8891913 Closed in the default model.
MAR06807 | 6,7-dihydroxy-1,2,3,4-tetrahydroisoquinoline + H2O -> dopamine + formaldehyde | cytosol | - | - | 8891913 Closed in the default model.
MAR06849 | 3,5-diiodo-L-thyronine + NADPH -> 3-monoiodo-L-thyronine + iodide + NADP+ | endoplasmic reticulum | 1.97.1.10 | DIO2 or DIO1 | - Closed in the default model.
MAR06841 | 3,5-diiodo-L-thyronine + iodide + NADP+ -> NADPH + triiodothyronine | endoplasmic reticulum | 1.97.1.10 | DIO2 or DIO1 | - Closed in the default model.
MAR06875 | 2-carboxy-2,3-dihydro-5,6-dihydroxyindole + H+ -> L-dopaquinone | cytosol | - | - | 11744399 Closed in the default model.
MAR06877 | 5-S-cysteinyldopa -> cysteine + L-dopaquinone | cytosol | - | - | 8931873, 8819121, 8819121, 8931873, 8819121, 8931873 Closed in the default model.
MAR07628 | O2 + phenylalanine -> 2-phenylacetamide + CO2 + H2O | cytosol | 1.11.1.7 | PRDX6 or EPX or PXDN or PXDNL or LPO | -
MAR07756 | 2-phenylacetamide + H2O -> H+ + NH3 + phenylacetate | cytosol | 3.5.1.4 | FAAH2 | -
MAR08794 | ATP + CoA + phenylacetate -> AMP + phenylacetyl-CoA + PPi | cytosol | - | - | -
MAR08795 | glutamine + phenylacetyl-CoA -> CoA + phenylacetylglutamine | cytosol | - | - | -
MAR08796 | glycine + phenylacetyl-CoA -> CoA + H+ + phenylacetylglycine | cytosol | 2.3.1.13 | GLYAT | - Closed in the default model.
MAR08539 | O2 + phenylalanine + tetrahydrobiopterin -> 4alpha-hydroxytetrahydrobiopterin + tyrosine | cytosol | 1.14.16.1 | PAH | -
MAR06826 | 3,3-diiodo-L-thyronine + iodide + NADP+ <-> NADPH + triiodothyronine | cytosol | 1.97.1.10, 1.97.1.11 | DIO3 or DIO2 or DIO1 | -
MAR06854 | iodide + NADP+ + triiodothyronine <-> NADPH + thyroxine | cytosol | 1.97.1.10 | DIO2 or DIO1 | -
MAR06829 | 3,3-diiodo-L-thyronine + PAPS -> 3,3-diiodo-L-thyronine-4-O-sulfate + H+ + PAP | cytosol | 2.8.2.- | NDST1 or UST or CHST10 or CHST8 or SULT4A1 or CHST5 or HS6ST1 or NDST4 or CHST4 or CHST7 or HS2ST1 or CHST9 or GAL3ST2 or NDST3 or NDST2 or HS6ST2 or SULT1B1 or CHST2 or GAL3ST3 or CHST6 or HS6ST3 or GAL3ST4 or SULT1C4 or SULT1C2 | 10199779, 9463486, 8767510, 11397879, 12039030 Closed in the default model.
MAR06831 | 3,3-diiodo-L-thyronine-4-O-sulfate + H2O -> 3,3-diiodo-L-thyronine + H+ + sulfate | cytosol | 3.1.6.2 | STS | 8767510, 2765556, 7263841, 11861502, 3988241 Closed in the default model.
MAR06834 | 3,3-diiodo-L-thyronine + iodide + NADP+ <-> NADPH + reverse triiodthyronine | cytosol | 1.97.1.10 | DIO2 or DIO1 | -
MAR06838 | PAPS + reverse triiodthyronine -> 3,5,3-triiodothyronine-4-sulfate + H+ + PAP | cytosol | 2.8.2.- | SULT1B1 or SULT1C2 | 10199779, 9463486, 8767510, 11397879, 12039030 Closed in the default model.
MAR06839 | 3,5,3-triiodothyronine-4-sulfate + H2O -> H+ + reverse triiodthyronine + sulfate | cytosol | 3.1.6.2 | STS | 3988241, 8767510, 2765556, 7263841, 11861502 Closed in the default model.
MAR06844 | 3,5-diiodo-L-thyronine + PAPS -> 3,5-diiodo-L-thyronine-4-O-sulfate + H+ + PAP | cytosol | 2.8.2.- | SULT1B1 or SULT1C2 | 10199779, 9463486, 8767510, 11397879, 12039030 Closed in the default model.
MAR06845 | 3,5-diiodo-L-thyronine-4-O-sulfate + H2O -> 3,5-diiodo-L-thyronine + H+ + sulfate | cytosol | 3.1.6.2 | STS | 3988241, 8767510, 2765556, 7263841, 11861502 Closed in the default model.
MAR06850 | 3-monoiodo-L-thyronine + PAPS -> 3-monoiodo-L-thyronine-4-O-sulfate + H+ + PAP | cytosol | 2.8.2.- | SULT1B1 or SULT1C2 | 10199779, 9463486, 8767510, 11397879, 12039030 Closed in the default model.
MAR06851 | 3-monoiodo-L-thyronine-4-O-sulfate + H2O -> 3-monoiodo-L-thyronine + H+ + sulfate | cytosol | 3.1.6.2 | STS | 3988241, 8767510, 2765556, 7263841, 11861502 Closed in the default model.

Genes: PAH, IDO1, TDO2, IDO2, AFMID, KYNU, KMO, AADAT, KYAT3, KYAT1, ACMSD, GCDH, DDC, AOC1, MAOB, MAOA, ALDH3A2, ALDH2, ALDH1B1, ALDH9A1, ALDH7A1, GOT1, GOT2, TAT, HPD, TH, TYR, COMT, LRRC51, TOMT, DBH, PNMT, ALDH3B1, ALDH3A1, ALDH3B2, ALDH1A3, ADHFE1, ADH6, ADH1A, ADH7, ADH1B, ADH5, ADH4, ADH1C, AOC3, AOC2, IL4I1, HGD, GSTZ1, FAH, PRDX6, EPX, PXDN, PXDNL, LPO, MGST1, GSTO2, GSTP1, MGST2, GSTT2, GSTT2B, GSTM1, GSTM5, GSTM3, MGST3, GSTO1, HPGDS, GSTM4, GSTA4, GSTA3, GSTA5, GSTK1, GSTM2, GSTA1, GSTA2, MPO, TPO, CRYZ, DIO3, DIO2, DIO1, NDST1, UST, CHST10, CHST8, SULT4A1, CHST5, HS6ST1, NDST4, CHST4, CHST7, HS2ST1, CHST9, GAL3ST2, NDST3, NDST2, HS6ST2, SULT1B1, CHST2, GAL3ST3, CHST6, HS6ST3, GAL3ST4, SULT1C4, SULT1C2, STS, DCT, FAAH2, GLYAT